One subsystem of AGORA2 Enterococcus faecalis YI6 1, a genome-scale metabolic model of Enterococcus faecalis YI6 1, version 2.01: 3 reactions.

1. Beta-2-1 fructan degradation, extracellular, EC 3.2.1.65
   2 Water + Kestose (2 fru, 1 glc inulin-type fructo-oligosaccharide) => 2 D-Fructose + D-glucose  (extracellular space)

2. Beta-2-1 fructan degradation, extracellular, EC 3.2.1.65
   4 Water + Kestopentaose (4 fru, 1 glc inulin-type fructo-oligosaccharide) => 4 D-Fructose + D-glucose  (extracellular space)

3. Beta-2-1 fructan degradation, extracellular, EC 3.2.1.65
   3 Water + Kestotetraose (3 fru, 1 glc inulin-type fructo-oligosaccharide) => 3 D-Fructose + D-glucose  (extracellular space)

Subsystem: Plant polysaccharide degradation